Others in Cronobacter sakazakii ES35
Subsystem of AGORA2 Cronobacter sakazakii ES35, a genome-scale metabolic model of Cronobacter sakazakii ES35, version 2.01. It holds 4 reactions and 5 genes.

reaction | equation | compartment | EC | gene rule | PMID
DHBS: 2,3-dihydroxybenzoate adenylate synthase | 2,3-Dihydroxybenzoate + ATP + H+ => (2,3-Dihydroxybenzoyl)adenylate + Diphosphate | cytosol | 2.7.7.58 | UQ1_RS0116075 | -
PRODTHLOX: NADPH protein-disulfide oxidoreductase | NADP+ + Protein dithiol <=> H+ + NADPH + Protein disulfide | cytosol | - | UQ1_RS0119010 | -
TPRDPCOAS: triphosphoribosyl-dephospho-CoA synthase | ATP + Dephospho-CoA + H+ <=> Adenine + 2-(5-triphosphoribosyl)-3-dephospho-CoA | cytosol | - | UQ1_RS0116255 or upp [WP_007763150.1] | -
TRDOXOX: Peptide-methionine thioredoxin-disulfide S-oxidoreductase | H2O + Peptide-L-methionine + Oxidized thioredoxin <=> Peptide-L-methionine (R)-S-oxide + Reduced thioredoxin | cytosol | - | UQ1_RS0110115 | -